Cardiolipin Biosynthesis CL(16:1(9Z)/18:1(9Z)/18:2(9Z,12Z)/20:4(5Z,8Z,11Z,14Z)) (SMP0098846, PW099869)

Organism: Drosophila melanogaster
Category: Metabolite Pathway / Metabolic

Summary
Cardiolipin (CL) is an important component of the inner mitochondrial membrane where it constitutes about 20% of the total lipid composition. It is essential for the optimal function of numerous enzymes that are involved in mitochondrial energy metabolism (Wikipedia). Cardiolipin biosynthesis occurs mainly in the mitochondria, but there also exists an alternative synthesis route for CDP-diacylglycerol that takes place in the endoplasmic reticulum. This second route may supplement this pathway. All membrane-localized enzymes are coloured dark green in the image. First, dihydroxyacetone phosphate (or glycerone phosphate) from glycolysis is used by the cytosolic enzyme glycerol-3-phosphate dehydrogenase [NAD(+)] to synthesize sn-glycerol 3-phosphate. Second, the mitochondrial outer membrane enzyme glycerol-3-phosphate acyltransferase esterifies an acyl-group to the sn-1 position of sn-glycerol 3-phosphate to form 1-acyl-sn-glycerol 3-phosphate (lysophosphatidic acid or LPA). Third, the enzyme 1-acyl-sn-glycerol-3-phosphate acyltransferase converts LPA into phosphatidic acid (PA or 1,2-diacyl-sn-glycerol 3-phosphate) by esterifying an acyl-group to the sn-2 position of the glycerol backbone. PA is then transferred to the inner mitochondrial membrane to continue cardiolipin synthesis. Fourth, magnesium-dependent phosphatidate cytidylyltransferase catalyzes the conversion of PA into CDP-diacylglycerol. Fifth, CDP-diacylglycerol--glycerol-3-phosphate 3-phosphatidyltransferase synthesizes phosphatidylglycerophosphate (PGP). Sixth, phosphatidylglycerophosphatase and protein-tyrosine phosphatase dephosphorylates PGP to form phosphatidylglycerol (PG). Last, cardiolipin synthase catalyzes the synthesis of cardiolipin by transferring a phosphatidyl group from a second CDP-diacylglycerol to PG. It requires a divalent metal cation cofactor.

Proteins
Phosphatidate cytidylyltransferase (CdsA-RA, B6IDT4); BcDNA.GH07066 (mino, Q9Y137); 1-acyl-sn-glycerol-3-phosphate acyltransferase (Agpat1, Q9VYJ4); Glycerol-3-phosphate dehydrogenase [NAD(+)], cytoplasmic (Gpdh, Q9VML0); CDP-diacylglycerol--glycerol-3-phosphate 3-phosphatidyltransferase (PL D, Q9VE36); Phosphatidylglycerophosphatase and protein-tyrosine phosphatase 1 (PTPMT1, Q9VCI6); Probable cardiolipin synthase (CMP-forming) (CLS, Q9VBN4)

Metabolites
CDP-DG(16:1(9Z)/18:1(9Z)); CDP-DG(18:2(9Z,12Z)/20:4(5Z,8Z,11Z,14Z)); CL(16:1(9Z)/18:1(9Z)/18:2(9Z,12Z)/20:4(5Z,8Z,11Z,14Z)); Coenzyme A; Cytidine monophosphate; Cytidine triphosphate; Dihydroxyacetone phosphate; Glycerol 3-phosphate; Hydrogen Ion; LPA(16:1(9Z)/0:0); NAD; NADH; Oleoyl-CoA; PA(16:1(9Z)/18:1(9Z)); PG(16:1(9Z)/18:1(9Z)); PGP(16:1(9Z)/18:1(9Z)); Palmitoleyl-CoA; Phosphate; Pyrophosphate; Water

Reactions and transport
1. NADH + Dihydroxyacetone phosphate + Hydrogen Ion => NAD + Glycerol 3-phosphate; catalyst: Glycerol-3-phosphate dehydrogenase [NAD(+)], cytoplasmic (Gpdh)
2. Palmitoleyl-CoA + Glycerol 3-phosphate => Coenzyme A + LPA(16:1(9Z)/0:0); catalyst: BcDNA.GH07066 (mino)
3. LPA(16:1(9Z)/0:0) + Oleoyl-CoA => PA(16:1(9Z)/18:1(9Z)) + Coenzyme A; catalyst: 1-acyl-sn-glycerol-3-phosphate acyltransferase (Agpat1)
4. Transport: PA(16:1(9Z)/18:1(9Z)) [Mitochondrial Outer Membrane] => PA(16:1(9Z)/18:1(9Z)) [Mitochondrial Inner Membrane]
5. PA(16:1(9Z)/18:1(9Z)) + Cytidine triphosphate => Pyrophosphate + CDP-DG(16:1(9Z)/18:1(9Z)); catalyst: Phosphatidate cytidylyltransferase (CdsA-RA); EC 2.7.7.41
6. Glycerol 3-phosphate + CDP-DG(16:1(9Z)/18:1(9Z)) => Cytidine monophosphate + PGP(16:1(9Z)/18:1(9Z)); catalyst: CDP-diacylglycerol--glycerol-3-phosphate 3-phosphatidyltransferase (PL D); EC 2.7.8.5
7. Water + PGP(16:1(9Z)/18:1(9Z)) => PG(16:1(9Z)/18:1(9Z)) + Phosphate; catalyst: Phosphatidylglycerophosphatase and protein-tyrosine phosphatase 1 (PTPMT1)
8. PG(16:1(9Z)/18:1(9Z)) + CDP-DG(18:2(9Z,12Z)/20:4(5Z,8Z,11Z,14Z)) => Cytidine monophosphate + CL(16:1(9Z)/18:1(9Z)/18:2(9Z,12Z)/20:4(5Z,8Z,11Z,14Z)); catalyst: Probable cardiolipin synthase (CMP-forming) (CLS)

Linked pathways
Glycolysis via Dihydroxyacetone phosphate

References
PMID 21676256, PMID 22409430, PMID 21985965, PMID 10731132, PMID 12537568, PMID 12537572